658086.0 (lanl/friendlyNets): Naphthalene degradation
Organism: Lachnospiraceae bacterium 3_1_57FAA_CT1
3 reactions and 1 gene.
The model file names no subsystems; reactions are grouped by the subsystem or pathway that their identifiers have in BiGG, VMH, KEGG or MetaCyc, so a group may be only a fragment of its pathway.

1. salicylate,NADH:oxygen oxidoreductase (1-hydroxylating,decarboxylating) (rxn04724_c0), EC 1.14.13.1
   3-Methylsalicylate + NADH + O2 + 2 H+ => 3-Methylcatechol + H2O + NAD + CO2  (cytosol)
   Genes: EGN42595.1

2. salicylate,NADH:oxygen oxidoreductase (1-hydroxylating,decarboxylating) (rxn04748_c0), EC 1.14.13.1
   m-Cresotic acid + NADH + O2 + 2 H+ => 4-Methylcatechol + H2O + NAD + CO2  (cytosol)
   Genes: EGN42595.1

3. salicylate,NADH:oxygen oxidoreductase (1-hydroxylating,decarboxylating) (rxn04745_c0), EC 1.14.13.1
   4-Hydroxymethylsalicylate + NADH + O2 + 2 H+ => 4-Hydroxymethylcatechol + H2O + NAD + CO2  (cytosol)
   Genes: EGN42595.1